Tryptophan metabolism in Lactobacillus johnsonii
Subsystem of Lactobacillus johnsonii strain W1 (Tjmoutinho/Lactobacillus), a genome-scale metabolic model of Lactobacillus johnsonii. It holds 3 reactions and 1 gene.
The model file names no subsystems; reactions are grouped by the subsystem or pathway that their identifiers have in BiGG, VMH, KEGG or MetaCyc, so a group may be only a fragment of its pathway.

- CO2 + 5-Hydroxykynurenamine ⇌ H+ + 5-Hydroxykynurenine in the cytosol. 5-Hydroxykynurenamine decarboxy-lyase (EC 4.1.1.28), encoded by 33959_._153_._peg_._71.
- L-Tryptophan + H+ → CO2 + Tryptamine in the cytosol. L-Tryptophan decarboxy-lyase (EC 4.1.1.105, 4.1.1.28), encoded by 33959_._153_._peg_._71.
- H+ + 5-Hydroxy-L-tryptophan ⇌ CO2 + Serotonin in the cytosol. 5-Hydroxy-L-tryptophan decarboxy-lyase (EC 4.1.1.28), encoded by 33959_._153_._peg_._71.